One subsystem of Lactobacillus buchneri DSM 20057 (Tjmoutinho/Lactobacillus), a genome-scale metabolic model of Lentilactobacillus buchneri DSM 20057: 9 reactions and 9 genes.
The model file names no subsystems; reactions are grouped by the subsystem or pathway that their identifiers have in BiGG, VMH, KEGG or MetaCyc, so a group may be only a fragment of its pathway.

1. L-Tyrosine:2-oxoglutarate aminotransferase, EC 2.6.1.1, 2.6.1.5, 2.6.1.57
   2-Oxoglutarate + L-Tyrosine ⇌ L-Glutamate + p-hydroxyphenylpyruvate  (cytosol)
   Genes: (1423728_._3_._peg_._307 or 1423728_._3_._peg_._500 or 1423728_._3_._peg_._77 or 1423728_._3_._peg_._869 or 1423728_._3_._peg_._894) or 1423728_._3_._peg_._1526 or 1423728_._3_._peg_._958

2. O-Succinylbenzoate:CoA ligase (AMP-forming), EC 6.2.1.26
   ATP + CoA + Succinylbenzoate → PPi + AMP + H+ + Succinylbenzoyl-CoA  (cytosol)
   Genes: 1423728_._3_._peg_._1702

3. 4-(2-carboxyphenyl)-4-oxobutanoyl-CoA dehydratase (cyclizing), EC 4.1.3.36
   H+ + Succinylbenzoyl-CoA → H2O + 1,4-Dihydroxy-2-naphthoyl-CoA  (cytosol)
   Genes: 1423728_._3_._peg_._1703

4. rxn03397_c, EC 2.1.1.201
   S-Adenosyl-L-methionine + 2-Octaprenyl-6-methoxy-1,4-benzoquinone → S-Adenosyl-homocysteine + H+ + 2-Octaprenyl-3-methyl-6-methoxy-1,4-benzoquinone  (cytosol)

5. 2-Octaprenyl-3-methyl-6-methoxy-1,4-benzoquinone ,NADPH2:oxygen oxidoreductase, EC 1.14.13.-
   NADPH + O2 + H+ + 2-Octaprenyl-3-methyl-6-methoxy-1,4-benzoquinone → H2O + NADP + 2-Octaprenyl-3-methyl-5-hydroxy-6-methoxy-1,4-benzoquinone  (cytosol)

6. 3-demethylubiquinone-9 3-o-methyltransferase, EC 2.1.1.64
   S-Adenosyl-L-methionine + 2-Octaprenyl-3-methyl-5-hydroxy-6-methoxy-1,4-benzoquinone → S-Adenosyl-homocysteine + H+ + Ubiquinone-8  (cytosol)

7. S-adenosyl-L-methionine:3-(all-trans-octaprenyl)benzene-1,2-diol 2-O-methyltransferase, EC 2.1.1.222
   S-Adenosyl-L-methionine + 2-Octaprenyl-6-hydroxyphenol → S-Adenosyl-homocysteine + H+ + 2-Octaprenyl-6-methoxyphenol  (cytosol)

8. all-trans-octaprenyl-diphosphate:4-hydroxybenzoate 3-octaprenyltransferase, EC 2.5.1.-, 2.5.1.39
   4-Hydroxybenzoate + Farnesylfarnesylgeraniol → PPi + H+ + 3-Octaprenyl-4-hydroxybenzoate  (cytosol)

9. 3-octaprenyl-4-hydroxybenzoate carboxy-lyase, EC 4.1.1.-
   H+ + 3-Octaprenyl-4-hydroxybenzoate → CO2 + 2-Octaprenylphenol  (cytosol)

Subsystem: Ubiquinone and other terpenoid-quinone biosynthesis